Path2Models BMID000000142612: Nicotinate and nicotinamide metabolism
Organism: Neisseria meningitidis serogroup B (strain NZ-05/33)
15 reactions and 12 genes.
The model assigns no subsystems; reactions are grouped by the KEGG pathway of their KEGG reaction, so a group may be only a fragment of its pathway. Arrows are two-way because the pipeline did not curate directions.

1. L-aspartate:oxygen oxidoreductase, EC 1.4.3.16
   H(+) + hydrogen peroxide + Iminoaspartate <-> dioxygen + L-aspartate(1-)  (intracellular)
   Genes: NMBNZ0533_1856

2. L-aspartate:NADP+ oxidoreductase (deaminating), EC 1.4.1.21
   H(+) + H(+) + Iminoaspartate + NADPH <-> L-aspartate(1-) + NADP(+)  (intracellular)
   Genes: NMBNZ0533_1856

3. L-aspartate:NAD+ oxidoreductase (deaminating), EC 1.4.1.21
   H(+) + H(+) + NADH(2-) + Iminoaspartate <-> L-aspartate(1-) + NAD(+)  (intracellular)
   Genes: NMBNZ0533_1856

4. deamido-NAD+:ammonia ligase (AMP-forming), EC 6.3.1.5, 6.3.5.1
   H(+) + diphosphate(3-) + AMP + NAD(+) <-> NH4(+) + ATP + deamido-NAD(2-)  (intracellular)
   Genes: NMBNZ0533_1351

5. ATP:nicotinamide-nucleotide adenylyltransferase, EC 2.7.7.1, 2.7.7.18
   H(+) + nicotinate beta-D-ribonucleotide + ATP <-> diphosphate(3-) + deamido-NAD(2-)  (intracellular)
   Genes: NMBNZ0533_1956

6. Deamido-NAD+:L-glutamine amido-ligase (AMP-forming), EC 6.3.1.5, 6.3.5.1
   H2O + ATP + deamido-NAD(2-) + L-glutamine zwitterion <-> H(+) + diphosphate(3-) + AMP + NAD(+) + L-glutamate  (intracellular)
   Genes: NMBNZ0533_1351

7. ATP:nicotinamide-nucleotide adenylyltransferase, EC 2.7.7.1, 2.7.7.18
   H(+) + ATP + beta-nicotinamide D-ribonucleotide <-> diphosphate(3-) + NAD(+)  (intracellular)
   Genes: NMBNZ0533_1956

8. ATP:NAD+ 2'-phosphotransferase, EC 2.7.1.23
   H(+) + NADP(+) + ADP <-> ATP + NAD(+)  (intracellular)
   Genes: NMBNZ0533_0855 or NMBNZ0533_1026 or NMBNZ0533_1028

9. NADPH:NAD+ oxidoreductase, EC 1.6.1.1, 1.6.1.2
   NADPH + NAD(+) <-> NADH(2-) + NADP(+)  (intracellular)
   Genes: NMBNZ0533_1026 or NMBNZ0533_1028 or NMBNZ0533_0855

10. Nicotinate-nucleotide:pyrophosphate phosphoribosyltransferase (carboxylating), EC 2.4.2.19
   2 H(+) + 5-phosphoribosyl diphosphate + quinolinate(2-) <-> diphosphate(3-) + CO(2) + nicotinate beta-D-ribonucleotide  (intracellular)
   Genes: NMBNZ0533_1853

11. Nicotinate D-ribonucleotide phosphohydrolase, EC 3.1.3.5
   nicotinate beta-D-ribonucleotide + H2O <-> beta-D-ribosylnicotinate + phosphate  (intracellular)
   Genes: NMBNZ0533_0308 or NMBNZ0533_1459

12. Nicotinate D-ribonucleotide:diphosphate phosphoribosyltransferase, EC 2.4.2.11
   H(+) + nicotinate + 5-phosphoribosyl diphosphate <-> diphosphate(3-) + nicotinate beta-D-ribonucleotide  (intracellular)
   Genes: NMBNZ0533_1481

13. Nicotinamide amidohydrolase, EC 3.5.1.19
   H2O + nicotinamide <-> NH4(+) + nicotinate  (intracellular)
   Genes: NMBNZ0533_2083

14. glycerone phosphate:iminosuccinate alkyltransferase (cyclizing), EC 2.5.1.72
   Iminoaspartate + glycerone phosphate <-> 2 H2O + quinolinate(2-) + phosphate  (intracellular)
   Genes: NMBNZ0533_1855

15. Nicotinamide ribonucleotide phosphohydrolase, EC 3.1.3.5
   H2O + beta-nicotinamide D-ribonucleotide <-> beta-nicotinamide D-riboside + phosphate  (intracellular)
   Genes: NMBNZ0533_0308 or NMBNZ0533_1459